Transport, Inner Membrane in an organism or community that the file does not name
Subsystem of NP_bin_63_pep (JianfengLiu1/Biohydrogen_GEMs_iMeta), a genome-scale metabolic model of an organism or community that the file does not name. It holds 9 reactions and 3 genes.
The model file names no subsystems; reactions are grouped by the subsystem or pathway that their identifiers have in BiGG, VMH, KEGG or MetaCyc, so a group may be only a fragment of its pathway.

1. D-alanyl-D-alanine (DalaDala) transport via ABC system (periplasm) (ALAALAabcpp)
   D-Alanyl-D-alanine [periplasm] + ATP [cytosol] + H2O [cytosol] => ADP [cytosol] + D-Alanyl-D-alanine [cytosol] + H+ [cytosol] + Phosphate [cytosol]

2. Calcium transport via ABC system (periplasm) (CA2abcpp), EC 3.6.3.8
   ATP [cytosol] + Calcium [periplasm] + H2O [cytosol] => ADP [cytosol] + Calcium [cytosol] + H+ [cytosol] + Phosphate [cytosol]
   Genes: NP_bin_63_GM000227

3. CO2 transporter via diffusion (periplasm) (CO2tpp)
   CO2 [periplasm] <=> CO2 [cytosol]
   Genes: none (spontaneous)

4. Co transport via diffusion (periplasm to cytosol) (Cotpp)
   Carbon monoxide [periplasm] <=> Carbon monoxide [cytosol]
   Genes: none (spontaneous)

5. Iron (II) transport via ABC system (GTP) (periplasm) (FE2Gabcpp)
   Fe2+ [periplasm] + GTP [cytosol] + H2O [cytosol] => Fe2+ [cytosol] + GDP [cytosol] + H+ [cytosol] + Phosphate [cytosol]
   Genes: NP_bin_63_GM001162

6. Iron (III) transport via ABC system (GTP) (periplasm) (FE3Gabcpp)
   Iron (Fe3+) [periplasm] + GTP [cytosol] + H2O [cytosol] => Iron (Fe3+) [cytosol] + GDP [cytosol] + H+ [cytosol] + Phosphate [cytosol]
   Genes: NP_bin_63_GM001162

7. H2O transport via diffusion (periplasm) (H2Otpp)
   H2O [periplasm] <=> H2O [cytosol]
   Genes: none (spontaneous)

8. Hydrogen transport diffusion (periplasm) (H2tpp)
   Hydrogen [periplasm] <=> Hydrogen [cytosol]
   Genes: NP_bin_63_GM000988 (can also be spontaneous)

9. Methanol reversible transport via diffusion (periplasm) (MEOHtrpp)
   Methanol [periplasm] <=> Methanol [cytosol]
   Genes: none (spontaneous)

Genes: NP_bin_63_GM000227, NP_bin_63_GM001162, NP_bin_63_GM000988